One subsystem of iEcolC_1368 (pascalaldo/bigg_models_data), a genome-scale metabolic model of an organism or community that the file does not name: 117 reactions and 80 genes.
The model file names no subsystems; reactions are grouped by the subsystem or pathway that their identifiers have in BiGG, VMH, KEGG or MetaCyc, so a group may be only a fragment of its pathway.

1. silver transport out via proton antiport
   silver [cytosol] + H+ [extracellular space] -> silver [extracellular space] + H+ [cytosol]
   Genes: EcolC_3074 and EcolC_3073 and EcolC_3072 and EcolC_3071

2. aerobactin reductase
   2 Aerobactin + FADH2 -> 2 aerobactin minus Fe3 + FAD + 2 Fe2+ + 2 H+  (cytosol)

3. aerobactin secretion (to periplasm)
   aerobactin minus Fe3 [cytosol] + H+ [periplasm] -> aerobactin minus Fe3 [periplasm] + H+ [cytosol]

4. iron (Fe+2) transport out via proton antiport (periplasm)
   Fe2+ [cytosol] + H+ [periplasm] -> Fe2+ [periplasm] + H+ [cytosol]
   Genes: EcolC_4103

5. iron (II) transport via ABC system (periplasm)
   ATP [cytosol] + Fe2+ [periplasm] + H2O [cytosol] -> ADP [cytosol] + Fe2+ [cytosol] + H+ [cytosol] + Phosphate [cytosol]
   Genes: EcolC_0304

6. iron (II) transport in via proton symport (periplasm)
   Fe2+ [periplasm] + H+ [periplasm] -> Fe2+ [cytosol] + H+ [cytosol]
   Genes: EcolC_1278

7. iron (+2) transport in via permease (no H+)
   Fe2+ [periplasm] -> Fe2+ [cytosol]
   Genes: EcolC_0658

8. ferroxidase, EC 1.16.3.1
   4 Fe2+ + 4 H+ + O2 -> 4 Fe3+ + 2 H2O  (periplasm)
   Genes: EcolC_3536

9. iron (III) transport via ABC system (periplasm to cytoplasm), EC 3.6.3.30
   ATP [cytosol] + Fe3+ [periplasm] + H2O [cytosol] -> ADP [cytosol] + Fe3+ [cytosol] + H+ [cytosol] + Phosphate [cytosol]

10. aerobactin reductase
   2 Aerobactin + Reduced FMN -> 2 aerobactin minus Fe3 + 2 Fe2+ + FMN + 2 H+  (cytosol)

11. aerobactin reductase
   2 Aerobactin + Reduced riboflavin -> 2 aerobactin minus Fe3 + 2 Fe2+ + 2 H+ + Riboflavin  (cytosol)

12. aerobactin Fe-loading reaction (spontaneous)
   aerobactin minus Fe3 + Fe3+ -> Aerobactin  (extracellular space)
   Genes: none (spontaneous)

13. calcium (Ca+2) transport out via proton antiport (periplasm)
   Calcium [cytosol] + H+ [periplasm] -> Calcium [periplasm] + H+ [cytosol]
   Genes: EcolC_2407

14. calcium / sodium antiporter (1:1)
   Calcium [cytosol] + Sodium [periplasm] <-> Calcium [periplasm] + Sodium [cytosol]
   Genes: EcolC_0504

15. chloride transport out via proton antiport (2:1) (periplasm)
   2 Chloride [periplasm] + H+ [cytosol] -> 2 Chloride [cytosol] + H+ [periplasm]
   Genes: EcolC_3504 or EcolC_2038

16. coprogen(Fe(III)) reductase
   2 coprogen + FADH2 -> 2 coprogen unloaded (no Fe(III)) + FAD + 2 Fe2+ + 2 H+  (cytosol)

17. coprogen unloaded secretion
   coprogen unloaded (no Fe(III)) [cytosol] + H+ [periplasm] -> coprogen unloaded (no Fe(III)) [periplasm] + H+ [cytosol]

18. coprogen unloaded secretion (extracellular)
   coprogen unloaded (no Fe(III)) [periplasm] + H+ [periplasm] -> coprogen unloaded (no Fe(III)) [extracellular space] + H+ [cytosol]

19. coprogen Fe-loading reaction (spontaneaous)
   coprogen unloaded (no Fe(III)) + Fe3+ -> coprogen  (extracellular space)
   Genes: none (spontaneous)

20. coprogen(Fe(III)) reductase
   2 coprogen + Reduced FMN -> 2 coprogen unloaded (no Fe(III)) + 2 Fe2+ + FMN + 2 H+  (cytosol)

21. coprogen(Fe(III)) reductase
   2 coprogen + Reduced riboflavin -> 2 coprogen unloaded (no Fe(III)) + 2 Fe2+ + 2 H+ + Riboflavin  (cytosol)

22. Copper (Cu +1) ABC transporter (periplasm), EC 3.6.3.54
   ATP [cytosol] + Cu+ [cytosol] + H2O [cytosol] -> ADP [cytosol] + Cu+ [periplasm] + H+ [cytosol] + Phosphate [cytosol]
   Genes: EcolC_3132

23. Cuprous Oxidase (Cu+1), EC 1.16.3
   4 Cu+ + 4 H+ + O2 -> 4 Cu2+ + 2 H2O  (periplasm)
   Genes: EcolC_3536

24. copper transport in via permease (no H+)
   Cu2+ [periplasm] -> Cu2+ [cytosol]
   Genes: EcolC_0658

25. Copper (Cu+2) ABC transporter (periplasm), EC 3.6.3, 3.6.3.4
   ATP [cytosol] + Cu2+ [cytosol] + H2O [cytosol] -> ADP [cytosol] + Cu2+ [periplasm] + H+ [cytosol] + Phosphate [cytosol]
   Genes: EcolC_0247

26. Cyanide sulfurtransferase (periplasmic), EC 2.8.1.1
   Hydrogen cyanide + Thiosulfate -> H+ + Sulfite + Thiocyanate  (periplasm)
   Genes: EcolC_2317

27. FMNH2-dependent monooxygenase, EC 1.14.14.5
   Reduced FMN + Isethionic acid + O2 -> FMN + Glycolaldehyde + H2O + H+ + Sulfite  (cytosol)
   Genes: EcolC_2661

28. FMNH2-dependent monooxygenase (methanesulfonate), EC 1.14.14.34, 1.14.14.5, 1.14.14.
   Reduced FMN + methanesulfonate + O2 -> Formaldehyde + FMN + H2O + H+ + Sulfite  (cytosol)
   Genes: EcolC_2661

29. FMNH2-dependent monooxygenase (ethanesulfonate)
   ethanesulfonate + Reduced FMN + O2 -> Acetaldehyde + FMN + H2O + H+ + Sulfite  (cytosol)
   Genes: EcolC_2661

30. FMNH2-dependent monooxygenase (butanesulfonate), EC 1.14.14.5
   butanesulfonate + Reduced FMN + O2 -> Butanal + FMN + H2O + H+ + Sulfite  (cytosol)
   Genes: EcolC_2661

31. FMNH2-dependent monooxygenase (sulfoacetate)
   Reduced FMN + O2 + sulfoacetate -> FMN + Glyoxylate + H2O + H+ + Sulfite  (cytosol)
   Genes: EcolC_2661

32. iron transport from ferric-dicitrate via ABC system (periplasm)
   ATP [cytosol] + Fe(III)dicitrate [periplasm] + H2O [cytosol] -> ADP [cytosol] + 2 Citrate [cytosol] + Fe3+ [cytosol] + H+ [cytosol] + Phosphate [cytosol]
   Genes: EcolC_0742 and EcolC_0741 and EcolC_0740 and EcolC_0739

33. ferric 2,3-dihydroxybenzoylserine transport via ABC system (periplasm)
   ATP [cytosol] + ferric 2,3-dihydroxybenzoylserine [periplasm] + H2O [cytosol] -> ADP [cytosol] + ferric 2,3-dihydroxybenzoylserine [cytosol] + H+ [cytosol] + Phosphate [cytosol]
   Genes: EcolC_3052 and EcolC_3056 and EcolC_3054 and EcolC_3055

34. release of Fe(III) from ferric 2,3-dihydroxybenzoylserine
   ferric 2,3-dihydroxybenzoylserine -> 2,3-dihydroxybenzoylserine + Fe3+  (cytosol)

35. ferric-dicitrate transport via ABC system (periplasm)
   ATP [cytosol] + Fe(III)hydroxamate [periplasm] + H2O [cytosol] -> ADP [cytosol] + Fe(III)hydroxamate [cytosol] + H+ [cytosol] + Phosphate [cytosol]
   Genes: EcolC_3506 and EcolC_3508 and EcolC_3507

36. Fe(III)hydroxamate reductase
   FADH2 + 2 Fe(III)hydroxamate -> FAD + 2 Fe2+ + 2 Fe(III)hydoxamate, unloaded + 2 H+  (cytosol)

37. Fe(III)hydroxamate unloaded secretion
   Fe(III)hydoxamate, unloaded [cytosol] + H+ [periplasm] -> Fe(III)hydoxamate, unloaded [periplasm] + H+ [cytosol]

38. Fe(III)hydroxamate unloaded secretion (extracellular)
   Fe(III)hydoxamate, unloaded [periplasm] + H+ [periplasm] -> Fe(III)hydoxamate, unloaded [extracellular space] + H+ [cytosol]

39. Fe(III) hydroxamate Fe-loading reaction (spontaneaous)
   Fe3+ + Fe(III)hydoxamate, unloaded -> Fe(III)hydroxamate  (extracellular space)
   Genes: none (spontaneous)

40. Fe(III)hydroxamate reductase
   2 Fe(III)hydroxamate + Reduced FMN -> 2 Fe2+ + 2 Fe(III)hydoxamate, unloaded + FMN + 2 H+  (cytosol)

41. Fe(III)hydroxamate reductase
   2 Fe(III)hydroxamate + Reduced riboflavin -> 2 Fe2+ + 2 Fe(III)hydoxamate, unloaded + 2 H+ + Riboflavin  (cytosol)

42. ferrichrome transport via ABC system (periplasm), EC 3.6.3.34
   ATP [cytosol] + Ferrichrome [periplasm] + H2O [cytosol] -> ADP [cytosol] + Ferrichrome [cytosol] + H+ [cytosol] + Phosphate [cytosol]
   Genes: EcolC_3506 and EcolC_3508 and EcolC_3507

43. Ferrichrome reductase
   FADH2 + 2 Ferrichrome -> FAD + 2 Fe2+ + 2 Ferrichrome minus Fe(III) + 2 H+  (cytosol)

44. ferrichrome (minus Fe) secretion (to periplasm)
   Ferrichrome minus Fe(III) [cytosol] + H+ [periplasm] -> Ferrichrome minus Fe(III) [periplasm] + H+ [cytosol]

45. ferrichrome (minus Fe) secretion (to extracellular)
   Ferrichrome minus Fe(III) [periplasm] + H+ [periplasm] -> Ferrichrome minus Fe(III) [extracellular space] + H+ [cytosol]

46. ferrichrome Fe(III)-loading reaction (spontaneous)
   Fe3+ + Ferrichrome minus Fe(III) -> Ferrichrome  (extracellular space)
   Genes: none (spontaneous)

47. Ferrichrome reductase
   2 Ferrichrome + Reduced FMN -> 2 Fe2+ + 2 Ferrichrome minus Fe(III) + FMN + 2 H+  (cytosol)

48. Ferrichrome reductase
   2 Ferrichrome + Reduced riboflavin -> 2 Fe2+ + 2 Ferrichrome minus Fe(III) + 2 H+ + Riboflavin  (cytosol)

49. Fe-enterobactin transport via ABC system (periplasm), EC 3.6.3.34
   ATP [cytosol] + Fe-enterobactin [periplasm] + H2O [cytosol] -> ADP [cytosol] + Fe-enterobactin [cytosol] + H+ [cytosol] + Phosphate [cytosol]
   Genes: EcolC_3052 and EcolC_3056 and EcolC_3054 and EcolC_3055

50. Enterochelin Esterase (Fe containing)
   Fe-enterobactin + 3 H2O -> 3 2,3-dihydroxybenzoylserine + Fe3+ + 3 H+  (cytosol)
   Genes: EcolC_3060

51. Fe-enterobactin reduction (Fe(III)-unloading)
   FADH2 + 2 Fe-enterobactin -> 2 Enterochelin + FAD + 2 Fe2+ + 2 H+  (cytosol)

52. Enterochelin Esterase, EC 3.1.1
   Enterochelin + 3 H2O -> 3 2,3-dihydroxybenzoylserine + 3 H+  (cytosol)
   Genes: EcolC_3060

53. enterobactin hydrolase
   Enterochelin + H2O -> 2-3-dihydroxybenzoylserine trimer  (cytosol)
   Genes: EcolC_3060

54. Fe-enterobactin reduction (Fe(III)-unloading)
   2 Fe-enterobactin + Reduced FMN -> 2 Enterochelin + 2 Fe2+ + FMN + 2 H+  (cytosol)

55. Fe-enterobactin reduction (Fe(III)-unloading)
   2 Fe-enterobactin + Reduced riboflavin -> 2 Enterochelin + 2 Fe2+ + 2 H+ + Riboflavin  (cytosol)

56. enterochelin transport (secretion periplasm)
   Enterochelin [periplasm] + H+ [periplasm] -> Enterochelin [extracellular space] + H+ [cytosol]
   Genes: EcolC_0662

57. enterobactin Fe(III) binding (spontaneous)
   Enterochelin + Fe3+ -> Fe-enterobactin  (extracellular space)
   Genes: none (spontaneous)

58. ferroxamine transport via ABC system (periplasm)
   ATP [cytosol] + ferroxamine [periplasm] + H2O [cytosol] -> ADP [cytosol] + ferroxamine [cytosol] + H+ [cytosol] + Phosphate [cytosol]
   Genes: EcolC_3506 and EcolC_3508 and EcolC_3507

59. ferroxamine reductase
   FADH2 + 2 ferroxamine -> FAD + 2 Fe2+ + 2 ferroxamine minus Fe(3) + 2 H+  (cytosol)
   Genes: EcolC_3688

60. ferroxamine (minus Fe3) secretion (to periplasm)
   ferroxamine minus Fe(3) [cytosol] + H+ [periplasm] -> ferroxamine minus Fe(3) [periplasm] + H+ [cytosol]

61. ferroxamine (minus Fe3) secretion (to extracellular)
   ferroxamine minus Fe(3) [periplasm] + H+ [periplasm] -> ferroxamine minus Fe(3) [extracellular space] + H+ [cytosol]

62. ferroxamine Fe3-loading reaction (spontaneous)
   Fe3+ + ferroxamine minus Fe(3) -> ferroxamine  (extracellular space)
   Genes: none (spontaneous)

63. ferroxamine reductase
   2 ferroxamine + Reduced FMN -> 2 Fe2+ + 2 ferroxamine minus Fe(3) + FMN + 2 H+  (cytosol)
   Genes: EcolC_3688

64. ferroxamine reductase
   2 ferroxamine + Reduced riboflavin -> 2 Fe2+ + 2 ferroxamine minus Fe(3) + 2 H+ + Riboflavin  (cytosol)
   Genes: EcolC_3688

65. Hydrogen sulfide oxidation
   Hydrogen sulfide + 2 O2 -> 2 H+ + Sulfate  (cytosol)

66. Mercury (Hg+2) ABC transporter (periplasm)
   ATP [cytosol] + H2O [cytosol] + Hg2+ [cytosol] -> ADP [cytosol] + H+ [cytosol] + Hg2+ [periplasm] + Phosphate [cytosol]
   Genes: EcolC_0247

67. mercury (Hg+2) transport out via proton antiport (periplasm)
   H+ [periplasm] + Hg2+ [cytosol] -> H+ [cytosol] + Hg2+ [periplasm]
   Genes: EcolC_4103

68. magnesium (Mg+2) transport in/out via proton antiport (periplasm)
   2 H+ [cytosol] + magnesium [periplasm] <-> 2 H+ [periplasm] + magnesium [cytosol]

69. magnesium (+2) transport in via diffusion
   magnesium [periplasm] -> magnesium [cytosol]
   Genes: EcolC_4192

70. Magnesium (Mg+2) ABC transporter (ubtake, periplasm), EC 3.6.3.2
   ATP [cytosol] + H2O [cytosol] + magnesium [periplasm] -> ADP [cytosol] + H+ [cytosol] + magnesium [cytosol] + Phosphate [cytosol]
   Genes: EcolC_3769

71. molybdate transport via ABC system (periplasm), EC 3.6.3.29
   ATP [cytosol] + H2O [cytosol] + Molybdate [periplasm] -> ADP [cytosol] + H+ [cytosol] + Molybdate [cytosol] + Phosphate [cytosol]
   Genes: (EcolC_2899 and EcolC_2898 and EcolC_2897) or (EcolC_1257 and EcolC_1255 and EcolC_1256 and EcolC_4101) or (EcolC_1257 and EcolC_1254 and EcolC_1255 and EcolC_1256)

72. nitrious oxide transport (diffusion)
   Nitrous oxide [periplasm] <-> Nitrous oxide [cytosol]
   Genes: none (spontaneous)

73. sodium proton antiporter (H:NA is 1.5) (periplasm)
   3 H+ [periplasm] + 2 Sodium [cytosol] -> 3 H+ [cytosol] + 2 Sodium [periplasm]
   Genes: EcolC_2439

74. sodium proton antiporter (H:NA is 2) (periplasm)
   2 H+ [periplasm] + Sodium [cytosol] -> 2 H+ [cytosol] + Sodium [periplasm]
   Genes: EcolC_3638

75. sodium transport out via proton antiport (cytoplasm to periplasm)
   H+ [periplasm] + Sodium [cytosol] -> H+ [cytosol] + Sodium [periplasm]
   Genes: EcolC_2800 or EcolC_2407

76. ammonia reversible transport (periplasm)
   Ammonium [periplasm] <-> Ammonium [cytosol]
   Genes: EcolC_3164 (can also be spontaneous)

77. NO transport (diffusion)
   Nitric oxide [periplasm] <-> Nitric oxide [cytosol]
   Genes: none (spontaneous)

78. o2 transport via diffusion (periplasm)
   O2 [periplasm] <-> O2 [cytosol]
   Genes: none (spontaneous)

79. phosphate reversible transport via symport (periplasm)
   H+ [periplasm] + Phosphate [periplasm] <-> H+ [cytosol] + Phosphate [cytosol]
   Genes: EcolC_0706 or EcolC_0223

80. phosphate transport via ABC system (uptake, periplasm), EC 3.6.3.27
   ATP [cytosol] + H2O [cytosol] + Phosphate [periplasm] -> ADP [cytosol] + H+ [cytosol] + 2 Phosphate [cytosol]
   Genes: EcolC_4268 and EcolC_4269 and EcolC_4267 and EcolC_4266

81. selenate transport via proton symport (periplasm)
   2 H+ [periplasm] + Selenate [periplasm] -> 2 H+ [cytosol] + Selenate [cytosol]
   Genes: EcolC_1257 and EcolC_1254 and EcolC_1255 and EcolC_1256

82. selenate reductase
   Menaquinol 8 + Selenate -> H2O + Menaquinone 8 + selenite  (cytosol)
   Genes: EcolC_2043 and EcolC_2042 and EcolC_2041 and EcolC_2040

83. selenate glutathione reductase
   4 Reduced glutathione + 2 H+ + selenite -> Selenodiglutathione + Oxidized glutathione + 3 H2O  (cytosol)

84. selenate glutathione reductase II
   Selenodiglutathione + H+ + NADPH -> Glutathiolselenolate + Reduced glutathione + NADP+  (cytosol)

85. selenate glutathione reductase III
   Glutathiolselenolate + NADPH -> Reduced glutathione + NADP+ + Selenide  (cytosol)

86. arsenate reductase, EC 1.20.4.1
   arsenate + 2 Reduced glutathione -> arsenite + Oxidized glutathione + H2O  (cytosol)
   Genes: EcolC_0213 and EcolC_2536

87. selenite transport via proton symport (periplasm)
   H+ [periplasm] + selenite [periplasm] -> H+ [cytosol] + selenite [cytosol]
   Genes: EcolC_1257 and EcolC_1254 and EcolC_1255 and EcolC_1256

88. SO2 transport via diffusion (periplasm)
   sulfur dioxide [periplasm] <-> sulfur dioxide [cytosol]
   Genes: none (spontaneous)

89. sulfate transport in via proton symport (periplasm to cytoplasm)
   H+ [periplasm] + Sulfate [periplasm] -> H+ [cytosol] + Sulfate [cytosol]
   Genes: EcolC_2420

90. sulfate transport via ABC system (periplasm), EC 3.6.3.25
   ATP [cytosol] + H2O [cytosol] + Sulfate [periplasm] -> ADP [cytosol] + H+ [cytosol] + Phosphate [cytosol] + Sulfate [cytosol]
   Genes: (EcolC_1257 and EcolC_1254 and EcolC_1255 and EcolC_1256) or (EcolC_2899 and EcolC_2898 and EcolC_2897) or (EcolC_1257 and EcolC_1255 and EcolC_1256 and EcolC_4101)

91. thiosulfate transport via ABC system (periplasm), EC 3.6.3.25
   ATP [cytosol] + H2O [cytosol] + Thiosulfate [periplasm] -> ADP [cytosol] + H+ [cytosol] + Phosphate [cytosol] + Thiosulfate [cytosol]
   Genes: (EcolC_1257 and EcolC_1254 and EcolC_1255 and EcolC_1256) or (EcolC_1257 and EcolC_1255 and EcolC_1256 and EcolC_4101)

92. tungstate transport via ABC system (periplasm), EC 3.6.3.55
   ATP [cytosol] + H2O [cytosol] + tungstate [periplasm] -> ADP [cytosol] + H+ [cytosol] + Phosphate [cytosol] + tungstate [cytosol]
   Genes: EcolC_2899 and EcolC_2898 and EcolC_2897

93. Salmochelin S4 Fe III transport via ABC system periplasm
   ATP [cytosol] + H2O [cytosol] + Salmochelin-S4-Fe-III [periplasm] -> ADP [cytosol] + H+ [cytosol] + Phosphate [cytosol] + Salmochelin-S4-Fe-III [cytosol]
   Genes: EcolC_3052 and EcolC_3056 and EcolC_3054 and EcolC_3055

94. Salmochelin S4 Fe III binding spontaneous
   Fe3+ + Salmochelin-S4 -> Salmochelin-S4-Fe-III  (extracellular space)
   Genes: none (spontaneous)

95. Salmochelin s2 Fe III sequestration
   Fe3+ + Salmochelin-S2 -> Salmochelin-S2-Fe-III  (extracellular space)
   Genes: none (spontaneous)

96. Salmochelin s2 Fe III transport via ABC system periplasm
   ATP [cytosol] + H2O [cytosol] + Salmochelin-S2-Fe-III [periplasm] -> ADP [cytosol] + H+ [cytosol] + Phosphate [cytosol] + Salmochelin-S2-Fe-III [cytosol]
   Genes: EcolC_3052 and EcolC_3056 and EcolC_3054 and EcolC_3055

97. Cadmium (Cd+2) ABC transporter (periplasm), EC 3.6.3.3, 3.6.3.46
   ATP [cytosol] + Cadmium [cytosol] + H2O [cytosol] -> ADP [cytosol] + Cadmium [periplasm] + H+ [cytosol] + Phosphate [cytosol]
   Genes: EcolC_0247

98. cadmium (+2) transport in via permease (no H+)
   Cadmium [periplasm] -> Cadmium [cytosol]
   Genes: EcolC_0658

99. cadmium (Cd+2) transport out via proton antiport (periplasm)
   Cadmium [cytosol] + H+ [periplasm] -> Cadmium [periplasm] + H+ [cytosol]
   Genes: EcolC_4103 or EcolC_2910

100. Cobalt (Co+2) ABC transporter (periplasm)
   ATP [cytosol] + Co2+ [cytosol] + H2O [cytosol] -> ADP [cytosol] + Co2+ [periplasm] + H+ [cytosol] + Phosphate [cytosol]
   Genes: EcolC_0247

101. cobalt transport in via permease (no H+)
   Co2+ [periplasm] -> Co2+ [cytosol]
   Genes: EcolC_0658 or EcolC_4192

102. cobalt (Co+2) transport out via proton antiport (periplasm)
   Co2+ [cytosol] + H+ [periplasm] -> Co2+ [periplasm] + H+ [cytosol]
   Genes: EcolC_2910 or EcolC_4103

103. Potassium ABC transporter (periplasm), EC 3.6.3.10, 3.6.3.12
   ATP [cytosol] + H2O [cytosol] + potassium [periplasm] -> ADP [cytosol] + H+ [cytosol] + potassium [cytosol] + Phosphate [cytosol]
   Genes: EcolC_2958 and EcolC_2959 and EcolC_2960

104. potassium transport out via proton antiport (periplasm)
   H+ [periplasm] + potassium [cytosol] -> H+ [cytosol] + potassium [periplasm]
   Genes: EcolC_2407 or EcolC_2800 or EcolC_0362 or EcolC_3608

105. potassium transport in via proton symport (periplasm)
   H+ [periplasm] + potassium [periplasm] -> H+ [cytosol] + potassium [cytosol]
   Genes: (EcolC_2334 and EcolC_0424 and EcolC_4161) or EcolC_2377 or EcolC_4247

106. manganese (Mn+2) transport out via proton antiport (periplasm)
   H+ [periplasm] + Mn2+ [cytosol] -> H+ [cytosol] + Mn2+ [periplasm]
   Genes: EcolC_4103 or EcolC_2910

107. manganese transport in via permease (no H+)
   Mn2+ [periplasm] -> Mn2+ [cytosol]
   Genes: EcolC_0658

108. Nickle (Ni+2) ABC transporter (periplasm), EC 3.6.3.24
   ATP [cytosol] + H2O [cytosol] + nickel [cytosol] -> ADP [cytosol] + H+ [cytosol] + nickel [periplasm] + Phosphate [cytosol]
   Genes: EcolC_0247

109. nickel (+2) transport in via permease (no H+)
   nickel [periplasm] -> nickel [cytosol]
   Genes: EcolC_4192

110. nickle (Ni+2) transport out via proton antiport (periplasm)
   H+ [periplasm] + nickel [cytosol] -> H+ [cytosol] + nickel [periplasm]
   Genes: EcolC_4103 or EcolC_2910

111. nickel transport via ABC system (uptake, periplasm), EC 3.6.3.24
   ATP [cytosol] + H2O [cytosol] + nickel [periplasm] -> ADP [cytosol] + H+ [cytosol] + nickel [cytosol] + Phosphate [cytosol]
   Genes: (EcolC_0240 and EcolC_0239 and EcolC_0238 and EcolC_0237 and EcolC_0236) or EcolC_3769

112. nitrite transport in via proton symport, reversible (periplasm)
   H+ [periplasm] + Nitrite [periplasm] <-> H+ [cytosol] + Nitrite [cytosol]
   Genes: EcolC_0345 or EcolC_2400

113. nitrate transport in via nitrite antiport (periplasm)
   Nitrite [cytosol] + Nitrate [periplasm] -> Nitrite [periplasm] + Nitrate [cytosol]
   Genes: EcolC_2400 or EcolC_2187

114. Zinc (Zn+2) ABC transporter, efflux (periplasm), EC 3.6.3.5
   ATP [cytosol] + H2O [cytosol] + Zinc [cytosol] -> ADP [cytosol] + H+ [cytosol] + Phosphate [cytosol] + Zinc [periplasm]
   Genes: EcolC_0247

115. zinc transport in via permease (no H+)
   Zinc [periplasm] -> Zinc [cytosol]
   Genes: EcolC_0658

116. zinc (Zn+2) transport out via proton antiport (periplasm)
   H+ [periplasm] + Zinc [cytosol] -> H+ [cytosol] + Zinc [periplasm]
   Genes: EcolC_4103 or EcolC_2910

117. zinc (Zn+2) transport via ABC system (periplasm), EC 3.6.3.5
   ATP [cytosol] + H2O [cytosol] + Zinc [periplasm] -> ADP [cytosol] + H+ [cytosol] + Phosphate [cytosol] + Zinc [cytosol]
   Genes: EcolC_1775 and EcolC_1773 and EcolC_1774

Subsystem: Inorganic Ion Transport and Metabolism